microbacterium_CSC_031_model annotated_curated (pnnl-predictive-phenomics/concerto): Tyrosine, Tryptophan, and Phenylalanine Metabolism
Organism: an organism or community that the file does not name
20 reactions.
The model file names no subsystems; reactions are grouped by the subsystem or pathway that their identifiers have in BiGG, VMH, KEGG or MetaCyc, so a group may be only a fragment of its pathway.

1. Aldehyde dehydrogenase  indole 3 acetaldehyde  NADP (R_ALDD20y), EC 1.2.1.5
   H2O [cytosol] + Indole 3 acetaldehyde [C_c] + NADP+ [cytosol] => 2 H+ [cytosol] + Indole 3 acetate [C_c] + NADPH [cytosol]

2. 3-deoxy-D-arabino-heptulosonate 7-phosphate synthetase (R_DDPA), EC 2.5.1.54
   D-Erythrose 4-phosphate [C_c] + H2O [cytosol] + Phosphoenolpyruvate [C_c] => 2-Dehydro-3-deoxy-D-arabino-heptonate 7-phosphate [C_c] + Phosphate [C_c]

3. 3-dehydroquinate synthase (R_DHQS), EC 4.2.3.4
   2-Dehydro-3-deoxy-D-arabino-heptonate 7-phosphate => 3-Dehydroquinate + Phosphate  (C_c)

4. 3-dehydroquinate dehydratase, irreversible (R_DHQTi), EC 4.2.1.10
   3-Dehydroquinate [C_c] => 3-Dehydroshikimate [C_c] + H2O [cytosol]

5. Shikimate dehydrogenase (R_SHK3Dr), EC 1.1.1.25, 1.1.1.282
   3-Dehydroshikimate [C_c] + H+ [cytosol] + NADPH [cytosol] <=> NADP+ [cytosol] + Shikimate [C_c]

6. Shikimate kinase (R_SHKK), EC 2.7.1.71
   ATP [C_c] + Shikimate [C_c] => ADP [C_c] + H+ [cytosol] + Shikimate 5-phosphate [C_c]

7. 3-phosphoshikimate 1-carboxyvinyltransferase (R_PSCVT), EC 2.5.1.19
   Phosphoenolpyruvate + Shikimate 5-phosphate <=> 5-O-(1-Carboxyvinyl)-3-phosphoshikimate + Phosphate  (C_c)

8. Chorismate synthase (R_CHORS), EC 4.2.3.5
   5-O-(1-Carboxyvinyl)-3-phosphoshikimate => Chorismate + Phosphate  (C_c)

9. Anthranilate synthase (R_ANS), EC 4.1.3.27
   Chorismate [C_c] + L-Glutamine [C_c] => Anthranilate [C_c] + L-Glutamate [C_c] + H+ [cytosol] + Pyruvate [C_c]

10. Anthranilate phosphoribosyltransferase (R_ANPRT), EC 2.4.2.18
   Anthranilate + 5-Phospho-alpha-D-ribose 1-diphosphate => Diphosphate + N-(5-Phospho-D-ribosyl)anthranilate  (C_c)

11. Phosphoribosylanthranilate isomerase (irreversible) (R_PRAIi), EC 5.3.1.24
   N-(5-Phospho-D-ribosyl)anthranilate => 1-(2-Carboxyphenylamino)-1-deoxy-D-ribulose 5-phosphate  (C_c)

12. Indole-3-glycerol-phosphate synthase (R_IGPS), EC 4.1.1.48
   1-(2-Carboxyphenylamino)-1-deoxy-D-ribulose 5-phosphate [C_c] + H+ [cytosol] => C'-(3-Indolyl)-glycerol 3-phosphate [C_c] + CO2 [C_c] + H2O [cytosol]

13. Tryptophan synthase (indoleglycerol phosphate) (R_TRPS1), EC 4.2.1.20
   C'-(3-Indolyl)-glycerol 3-phosphate [C_c] + L-Serine [C_c] => Glyceraldehyde 3-phosphate [C_c] + H2O [cytosol] + L-Tryptophan [C_c]

14. Tryptophan synthase (indoleglycerol phosphate) (R_TRPS3), EC 4.1.2.8, 4.2.1.20
   C'-(3-Indolyl)-glycerol 3-phosphate => Glyceraldehyde 3-phosphate + Indole  (C_c)

15. Tryptophan synthase (indole) (R_TRPS2), EC 4.2.1.122, 4.2.1.20
   Indole [C_c] + L-Serine [C_c] => H2O [cytosol] + L-Tryptophan [C_c]

16. Tyrosine transaminase (R_TYRTA), EC 2.6.1.1, 2.6.1.5, 2.6.1.57
   2-Oxoglutarate + L-Tyrosine <=> 3-(4-Hydroxyphenyl)pyruvate + L-Glutamate  (C_c)

17. Tyrosine transaminase  irreversible (R_TYRTAi), EC 2.6.1.1, 2.6.1.5, 2.6.1.57
   3-(4-Hydroxyphenyl)pyruvate + L-Glutamate => 2-Oxoglutarate + L-Tyrosine  (C_c)

18. Chorismate mutase (R_CHORM), EC 5.4.99.5
   Chorismate => Prephenate  (C_c)

19. Prephenate dehydrogenase (R_PPND), EC 1.3.1.12
   NAD+ + Prephenate => 3-(4-Hydroxyphenyl)pyruvate + CO2 + NADH  (C_c)

20. Prephenate dehydratase (R_PPNDH), EC 4.2.1.51, 4.2.1.91
   H+ [cytosol] + Prephenate [C_c] => CO2 [C_c] + H2O [cytosol] + Phenylpyruvate [C_c]